iCTH665 (maranasgroup/iCTH669): Terpenoid backbone biosynthesis
Organism: an organism or community that the file does not name
3 reactions and 4 genes.
The model file names no subsystems; reactions are grouped by the subsystem or pathway that their identifiers have in BiGG, VMH, KEGG or MetaCyc, so a group may be only a fragment of its pathway.

- 1 Hydroxy 2 methyl 2 butenyl 4 diphosphate c + 2 H plus c + NADPH_c => H2O_c + Isopentenyl diphosphate c + NADP_c in the cytosol. isopentenyl-diphosphate:NAD(P)+ oxidoreductase (EC 1.17.7.4), encoded by GenBank_hydroxymethylbutenyl_pyrophosphate_reductase_Clo1313_1510.
- Farnesyldiphosphate_c + 4 Isopentenyl diphosphate c => 4 H plus c + all trans Heptaprenyl diphosphate c + 4 PPi_c in the cytosol. Heptaprenyl pyrophosphate synthase (EC 2.5.1.30), encoded by GenBank_Polyprenyl_synthetase_Clo1313_1673 or GenBank_Heptaprenyl_diphosphate_synthase_component_I_Clo1313_1674.
- 2 C methyl D erythritol2 4 cyclodiphosphate c + 2 Reducedferredoxin_c + H plus c => 2 Oxidizedferredoxin_c + 1 Hydroxy 2 methyl 2 butenyl 4 diphosphate c + H2O_c in the cytosol. 4-hydroxy-3-methylbut-2-en-1-yl-diphosphate:oxidized ferredoxin oxidoreductase (EC 1.17.7.1), encoded by GenBank_1__hydroxy__2__methyl__2__E__butenyl_4__diphosphate_synthase_Clo1313_1218.